Organism: Homo sapiens
EC: 2.7.11.13, 2.7.10.2
Location: Cytoplasm; Peripheral membrane protein; Membrane
General function: Involved in protein serine/threonine kinase activity
Specific function: This is calcium-independent, phospholipid-dependent, serine- and threonine-specific enzyme. PKC is activated by diacylglycerol which in turn phosphorylates a range of cellular proteins. PKC also serves as the receptor for phorbol esters, a class of tumor promoters. May play a role in antigen-dependent control of B-cell function. Phosphorylates MUC1 in the C-terminal and regulates the interaction between MUC1 and beta-catenin
Domains: C1_1 (PF00130), Pkinase (PF00069), Pkinase_C (PF00433)

Associated metabolites:
DG(14:0/14:0/0:0); DG(14:0/14:1(9Z)/0:0); DG(14:0/15:0/0:0); DG(14:0/16:0/0:0); DG(14:0/16:1(9Z)/0:0); DG(14:0/18:0/0:0); DG(14:0/18:1(11Z)/0:0); DG(14:0/18:1(9Z)/0:0); DG(14:0/18:2(9Z,12Z)/0:0); DG(14:0/18:3(6Z,9Z,12Z)/0:0); DG(14:0/18:3(9Z,12Z,15Z)/0:0); DG(14:0/18:4(6Z,9Z,12Z,15Z)/0:0); DG(14:0/20:0/0:0); DG(14:0/20:1(11Z)/0:0); DG(14:0/20:2(11Z,14Z)/0:0); DG(14:0/20:3(5Z,8Z,11Z)/0:0); DG(14:0/20:3(8Z,11Z,14Z)/0:0); DG(14:0/20:4(5Z,8Z,11Z,14Z)/0:0); DG(14:0/20:4(8Z,11Z,14Z,17Z)/0:0); DG(14:0/20:5(5Z,8Z,11Z,14Z,17Z)/0:0); DG(14:0/22:0/0:0); DG(14:0/22:1(13Z)/0:0); DG(14:0/22:2(13Z,16Z)/0:0); DG(14:0/22:4(7Z,10Z,13Z,16Z)/0:0); DG(14:0/22:5(4Z,7Z,10Z,13Z,16Z)/0:0); DG(14:0/22:5(7Z,10Z,13Z,16Z,19Z)/0:0); DG(14:0/22:6(4Z,7Z,10Z,13Z,16Z,19Z)/0:0); DG(14:0/24:0/0:0); DG(14:0/24:1(15Z)/0:0); DG(14:1(9Z)/14:0/0:0); DG(14:1(9Z)/14:1(9Z)/0:0); DG(14:1(9Z)/15:0/0:0); DG(14:1(9Z)/16:0/0:0); DG(14:1(9Z)/16:1(9Z)/0:0); DG(14:1(9Z)/18:0/0:0); DG(14:1(9Z)/18:1(11Z)/0:0); DG(14:1(9Z)/18:1(9Z)/0:0); DG(14:1(9Z)/18:2(9Z,12Z)/0:0); DG(14:1(9Z)/18:3(6Z,9Z,12Z)/0:0); DG(14:1(9Z)/18:3(9Z,12Z,15Z)/0:0); DG(14:1(9Z)/18:4(6Z,9Z,12Z,15Z)/0:0); DG(14:1(9Z)/20:0/0:0); DG(14:1(9Z)/20:1(11Z)/0:0); DG(14:1(9Z)/20:2(11Z,14Z)/0:0); DG(14:1(9Z)/20:3(5Z,8Z,11Z)/0:0); DG(14:1(9Z)/20:3(8Z,11Z,14Z)/0:0); DG(14:1(9Z)/20:4(5Z,8Z,11Z,14Z)/0:0); DG(14:1(9Z)/20:4(8Z,11Z,14Z,17Z)/0:0); DG(14:1(9Z)/20:5(5Z,8Z,11Z,14Z,17Z)/0:0); DG(14:1(9Z)/22:0/0:0); DG(14:1(9Z)/22:1(13Z)/0:0); DG(14:1(9Z)/22:2(13Z,16Z)/0:0); DG(14:1(9Z)/22:4(7Z,10Z,13Z,16Z)/0:0); DG(14:1(9Z)/22:5(4Z,7Z,10Z,13Z,16Z)/0:0); DG(14:1(9Z)/22:5(7Z,10Z,13Z,16Z,19Z)/0:0); DG(14:1(9Z)/22:6(4Z,7Z,10Z,13Z,16Z,19Z)/0:0); DG(14:1(9Z)/24:0/0:0); DG(14:1(9Z)/24:1(15Z)/0:0); DG(15:0/14:0/0:0); DG(15:0/14:1(9Z)/0:0); DG(15:0/15:0/0:0); DG(15:0/16:0/0:0); DG(15:0/16:1(9Z)/0:0); DG(15:0/18:0/0:0); DG(15:0/18:1(11Z)/0:0); DG(15:0/18:1(9Z)/0:0); DG(15:0/18:2(9Z,12Z)/0:0); DG(15:0/18:3(6Z,9Z,12Z)/0:0); DG(15:0/18:3(9Z,12Z,15Z)/0:0); DG(15:0/18:4(6Z,9Z,12Z,15Z)/0:0); DG(15:0/20:0/0:0); DG(15:0/20:1(11Z)/0:0); DG(15:0/20:2(11Z,14Z)/0:0); DG(15:0/20:3(5Z,8Z,11Z)/0:0); DG(15:0/20:3(8Z,11Z,14Z)/0:0); DG(15:0/20:4(5Z,8Z,11Z,14Z)/0:0); DG(15:0/20:4(8Z,11Z,14Z,17Z)/0:0); DG(15:0/20:5(5Z,8Z,11Z,14Z,17Z)/0:0); DG(15:0/22:0/0:0); DG(15:0/22:1(13Z)/0:0); DG(15:0/22:2(13Z,16Z)/0:0); DG(15:0/22:4(7Z,10Z,13Z,16Z)/0:0); DG(15:0/22:5(4Z,7Z,10Z,13Z,16Z)/0:0); DG(15:0/22:5(7Z,10Z,13Z,16Z,19Z)/0:0); DG(15:0/22:6(4Z,7Z,10Z,13Z,16Z,19Z)/0:0); DG(15:0/24:0/0:0); DG(15:0/24:1(15Z)/0:0); DG(16:0/14:0/0:0); DG(16:0/14:1(9Z)/0:0); DG(16:0/15:0/0:0); DG(16:0/16:0/0:0); DG(16:0/16:1(9Z)/0:0); DG(16:0/18:0/0:0); DG(16:0/18:1(11Z)/0:0); DG(16:0/18:1(9Z)/0:0); DG(16:0/18:2(9Z,12Z)/0:0); DG(16:0/18:3(6Z,9Z,12Z)/0:0); DG(16:0/18:3(9Z,12Z,15Z)/0:0); DG(16:0/18:4(6Z,9Z,12Z,15Z)/0:0); DG(16:0/20:0/0:0); DG(16:0/20:1(11Z)/0:0); DG(16:0/20:2(11Z,14Z)/0:0); DG(16:0/20:3(5Z,8Z,11Z)/0:0); DG(16:0/20:3(8Z,11Z,14Z)/0:0); DG(16:0/20:4(5Z,8Z,11Z,14Z)/0:0); DG(16:0/20:4(8Z,11Z,14Z,17Z)/0:0); DG(16:0/20:5(5Z,8Z,11Z,14Z,17Z)/0:0); DG(16:0/22:0/0:0); DG(16:0/22:1(13Z)/0:0); DG(16:0/22:2(13Z,16Z)/0:0); DG(16:0/22:4(7Z,10Z,13Z,16Z)/0:0); DG(16:0/22:5(4Z,7Z,10Z,13Z,16Z)/0:0); DG(16:0/22:5(7Z,10Z,13Z,16Z,19Z)/0:0); DG(16:0/22:6(4Z,7Z,10Z,13Z,16Z,19Z)/0:0); DG(16:0/24:0/0:0); DG(16:0/24:1(15Z)/0:0); DG(16:1(9Z)/14:0/0:0); DG(16:1(9Z)/14:1(9Z)/0:0); DG(16:1(9Z)/15:0/0:0); DG(16:1(9Z)/16:0/0:0); DG(16:1(9Z)/16:1(9Z)/0:0); DG(16:1(9Z)/18:0/0:0); DG(16:1(9Z)/18:1(11Z)/0:0); DG(16:1(9Z)/18:1(9Z)/0:0); DG(16:1(9Z)/18:2(9Z,12Z)/0:0); DG(16:1(9Z)/18:3(6Z,9Z,12Z)/0:0); DG(16:1(9Z)/18:3(9Z,12Z,15Z)/0:0); DG(16:1(9Z)/18:4(6Z,9Z,12Z,15Z)/0:0); DG(16:1(9Z)/20:0/0:0); DG(16:1(9Z)/20:1(11Z)/0:0); DG(16:1(9Z)/20:2(11Z,14Z)/0:0); DG(16:1(9Z)/20:3(5Z,8Z,11Z)/0:0); DG(16:1(9Z)/20:3(8Z,11Z,14Z)/0:0); DG(16:1(9Z)/20:4(5Z,8Z,11Z,14Z)/0:0); DG(16:1(9Z)/20:4(8Z,11Z,14Z,17Z)/0:0); DG(16:1(9Z)/20:5(5Z,8Z,11Z,14Z,17Z)/0:0); DG(16:1(9Z)/22:0/0:0); DG(16:1(9Z)/22:1(13Z)/0:0); DG(16:1(9Z)/22:2(13Z,16Z)/0:0); DG(16:1(9Z)/22:4(7Z,10Z,13Z,16Z)/0:0); DG(16:1(9Z)/22:5(4Z,7Z,10Z,13Z,16Z)/0:0); DG(16:1(9Z)/22:5(7Z,10Z,13Z,16Z,19Z)/0:0); DG(16:1(9Z)/22:6(4Z,7Z,10Z,13Z,16Z,19Z)/0:0); DG(16:1(9Z)/24:0/0:0); DG(16:1(9Z)/24:1(15Z)/0:0); DG(18:0/14:0/0:0); DG(18:0/14:1(9Z)/0:0); DG(18:0/15:0/0:0); DG(18:0/16:0/0:0); DG(18:0/16:1(9Z)/0:0); DG(18:0/18:0/0:0); DG(18:0/18:1(11Z)/0:0); DG(18:0/18:1(9Z)/0:0); DG(18:0/18:2(9Z,12Z)/0:0); DG(18:0/18:3(6Z,9Z,12Z)/0:0); DG(18:0/18:3(9Z,12Z,15Z)/0:0); DG(18:0/18:4(6Z,9Z,12Z,15Z)/0:0); DG(18:0/20:0/0:0); DG(18:0/20:1(11Z)/0:0); DG(18:0/20:2(11Z,14Z)/0:0); DG(18:0/20:3(5Z,8Z,11Z)/0:0); DG(18:0/20:3(8Z,11Z,14Z)/0:0); DG(18:0/20:4(5Z,8Z,11Z,14Z)/0:0); DG(18:0/20:4(8Z,11Z,14Z,17Z)/0:0); DG(18:0/20:5(5Z,8Z,11Z,14Z,17Z)/0:0); DG(18:0/22:0/0:0); DG(18:0/22:1(13Z)/0:0); DG(18:0/22:2(13Z,16Z)/0:0); DG(18:0/22:4(7Z,10Z,13Z,16Z)/0:0); DG(18:0/22:5(4Z,7Z,10Z,13Z,16Z)/0:0); DG(18:0/22:5(7Z,10Z,13Z,16Z,19Z)/0:0); DG(18:0/22:6(4Z,7Z,10Z,13Z,16Z,19Z)/0:0); DG(18:0/24:0/0:0); DG(18:0/24:1(15Z)/0:0); DG(18:1(11Z)/14:0/0:0); DG(18:1(11Z)/14:1(9Z)/0:0); DG(18:1(11Z)/15:0/0:0); DG(18:1(11Z)/16:0/0:0); DG(18:1(11Z)/16:1(9Z)/0:0); DG(18:1(11Z)/18:0/0:0); DG(18:1(11Z)/18:1(11Z)/0:0); DG(18:1(11Z)/18:1(9Z)/0:0); DG(18:1(11Z)/18:2(9Z,12Z)/0:0); DG(18:1(11Z)/18:3(6Z,9Z,12Z)/0:0); DG(18:1(11Z)/18:3(9Z,12Z,15Z)/0:0); DG(18:1(11Z)/18:4(6Z,9Z,12Z,15Z)/0:0); DG(18:1(11Z)/20:0/0:0); DG(18:1(11Z)/20:1(11Z)/0:0); DG(18:1(11Z)/20:2(11Z,14Z)/0:0); DG(18:1(11Z)/20:3(5Z,8Z,11Z)/0:0); DG(18:1(11Z)/20:3(8Z,11Z,14Z)/0:0); DG(18:1(11Z)/20:4(5Z,8Z,11Z,14Z)/0:0); DG(18:1(11Z)/20:4(8Z,11Z,14Z,17Z)/0:0); DG(18:1(11Z)/20:5(5Z,8Z,11Z,14Z,17Z)/0:0); DG(18:1(11Z)/22:0/0:0); DG(18:1(11Z)/22:1(13Z)/0:0); DG(18:1(11Z)/22:2(13Z,16Z)/0:0); DG(18:1(11Z)/22:4(7Z,10Z,13Z,16Z)/0:0); DG(18:1(11Z)/22:5(4Z,7Z,10Z,13Z,16Z)/0:0); DG(18:1(11Z)/22:5(7Z,10Z,13Z,16Z,19Z)/0:0); DG(18:1(11Z)/22:6(4Z,7Z,10Z,13Z,16Z,19Z)/0:0); DG(18:1(11Z)/24:0/0:0); DG(18:1(11Z)/24:1(15Z)/0:0); DG(18:1(9Z)/14:0/0:0); DG(18:1(9Z)/14:1(9Z)/0:0); DG(18:1(9Z)/15:0/0:0); DG(18:1(9Z)/16:0/0:0); DG(18:1(9Z)/16:1(9Z)/0:0); DG(18:1(9Z)/18:0/0:0); DG(18:1(9Z)/18:1(11Z)/0:0); DG(18:1(9Z)/18:1(9Z)/0:0); DG(18:1(9Z)/18:2(9Z,12Z)/0:0); DG(18:1(9Z)/18:3(6Z,9Z,12Z)/0:0); DG(18:1(9Z)/18:3(9Z,12Z,15Z)/0:0); DG(18:1(9Z)/18:4(6Z,9Z,12Z,15Z)/0:0); DG(18:1(9Z)/20:0/0:0); DG(18:1(9Z)/20:1(11Z)/0:0); DG(18:1(9Z)/20:2(11Z,14Z)/0:0); DG(18:1(9Z)/20:3(5Z,8Z,11Z)/0:0); DG(18:1(9Z)/20:3(8Z,11Z,14Z)/0:0); DG(18:1(9Z)/20:4(5Z,8Z,11Z,14Z)/0:0); DG(18:1(9Z)/20:4(8Z,11Z,14Z,17Z)/0:0); DG(18:1(9Z)/20:5(5Z,8Z,11Z,14Z,17Z)/0:0); DG(18:1(9Z)/22:0/0:0); DG(18:1(9Z)/22:1(13Z)/0:0); DG(18:1(9Z)/22:2(13Z,16Z)/0:0); DG(18:1(9Z)/22:4(7Z,10Z,13Z,16Z)/0:0); DG(18:1(9Z)/22:5(4Z,7Z,10Z,13Z,16Z)/0:0); DG(18:1(9Z)/22:5(7Z,10Z,13Z,16Z,19Z)/0:0); DG(18:1(9Z)/22:6(4Z,7Z,10Z,13Z,16Z,19Z)/0:0); DG(18:1(9Z)/24:0/0:0); DG(18:1(9Z)/24:1(15Z)/0:0); DG(18:2(9Z,12Z)/14:0/0:0); DG(18:2(9Z,12Z)/14:1(9Z)/0:0); DG(18:2(9Z,12Z)/15:0/0:0); DG(18:2(9Z,12Z)/16:0/0:0); DG(18:2(9Z,12Z)/16:1(9Z)/0:0); DG(18:2(9Z,12Z)/18:0/0:0); DG(18:2(9Z,12Z)/18:1(11Z)/0:0); DG(18:2(9Z,12Z)/18:1(9Z)/0:0); DG(18:2(9Z,12Z)/18:2(9Z,12Z)/0:0); DG(18:2(9Z,12Z)/18:3(6Z,9Z,12Z)/0:0); DG(18:2(9Z,12Z)/18:3(9Z,12Z,15Z)/0:0); DG(18:2(9Z,12Z)/18:4(6Z,9Z,12Z,15Z)/0:0); DG(18:2(9Z,12Z)/20:0/0:0); DG(18:2(9Z,12Z)/20:1(11Z)/0:0); DG(18:2(9Z,12Z)/20:2(11Z,14Z)/0:0); DG(18:2(9Z,12Z)/20:3(5Z,8Z,11Z)/0:0); DG(18:2(9Z,12Z)/20:3(8Z,11Z,14Z)/0:0); DG(18:2(9Z,12Z)/20:4(5Z,8Z,11Z,14Z)/0:0); DG(18:2(9Z,12Z)/20:4(8Z,11Z,14Z,17Z)/0:0); DG(18:2(9Z,12Z)/20:5(5Z,8Z,11Z,14Z,17Z)/0:0); DG(18:2(9Z,12Z)/22:0/0:0); DG(18:2(9Z,12Z)/22:1(13Z)/0:0); DG(18:2(9Z,12Z)/22:2(13Z,16Z)/0:0); DG(18:2(9Z,12Z)/22:4(7Z,10Z,13Z,16Z)/0:0); DG(18:2(9Z,12Z)/22:5(4Z,7Z,10Z,13Z,16Z)/0:0); DG(18:2(9Z,12Z)/22:5(7Z,10Z,13Z,16Z,19Z)/0:0); DG(18:2(9Z,12Z)/22:6(4Z,7Z,10Z,13Z,16Z,19Z)/0:0); DG(18:2(9Z,12Z)/24:0/0:0); DG(18:2(9Z,12Z)/24:1(15Z)/0:0); DG(18:3(6Z,9Z,12Z)/14:0/0:0); DG(18:3(6Z,9Z,12Z)/14:1(9Z)/0:0); DG(18:3(6Z,9Z,12Z)/15:0/0:0); DG(18:3(6Z,9Z,12Z)/16:0/0:0); DG(18:3(6Z,9Z,12Z)/16:1(9Z)/0:0); DG(18:3(6Z,9Z,12Z)/18:0/0:0); DG(18:3(6Z,9Z,12Z)/18:1(11Z)/0:0); DG(18:3(6Z,9Z,12Z)/18:1(9Z)/0:0); DG(18:3(6Z,9Z,12Z)/18:2(9Z,12Z)/0:0); DG(18:3(6Z,9Z,12Z)/18:3(6Z,9Z,12Z)/0:0); DG(18:3(6Z,9Z,12Z)/18:3(9Z,12Z,15Z)/0:0); DG(18:3(6Z,9Z,12Z)/18:4(6Z,9Z,12Z,15Z)/0:0); DG(18:3(6Z,9Z,12Z)/20:0/0:0); DG(18:3(6Z,9Z,12Z)/20:1(11Z)/0:0); DG(18:3(6Z,9Z,12Z)/20:2(11Z,14Z)/0:0); DG(18:3(6Z,9Z,12Z)/20:3(5Z,8Z,11Z)/0:0); DG(18:3(6Z,9Z,12Z)/20:3(8Z,11Z,14Z)/0:0); DG(18:3(6Z,9Z,12Z)/20:4(5Z,8Z,11Z,14Z)/0:0); DG(18:3(6Z,9Z,12Z)/20:4(8Z,11Z,14Z,17Z)/0:0); DG(18:3(6Z,9Z,12Z)/20:5(5Z,8Z,11Z,14Z,17Z)/0:0); DG(18:3(6Z,9Z,12Z)/22:0/0:0); DG(18:3(6Z,9Z,12Z)/22:1(13Z)/0:0); DG(18:3(6Z,9Z,12Z)/22:2(13Z,16Z)/0:0); DG(18:3(6Z,9Z,12Z)/22:4(7Z,10Z,13Z,16Z)/0:0); DG(18:3(6Z,9Z,12Z)/22:5(4Z,7Z,10Z,13Z,16Z)/0:0); DG(18:3(6Z,9Z,12Z)/22:5(7Z,10Z,13Z,16Z,19Z)/0:0); DG(18:3(6Z,9Z,12Z)/22:6(4Z,7Z,10Z,13Z,16Z,19Z)/0:0); DG(18:3(6Z,9Z,12Z)/24:0/0:0); DG(18:3(6Z,9Z,12Z)/24:1(15Z)/0:0); DG(18:3(9Z,12Z,15Z)/14:0/0:0); DG(18:3(9Z,12Z,15Z)/14:1(9Z)/0:0); DG(18:3(9Z,12Z,15Z)/15:0/0:0); DG(18:3(9Z,12Z,15Z)/16:0/0:0); DG(18:3(9Z,12Z,15Z)/16:1(9Z)/0:0); DG(18:3(9Z,12Z,15Z)/18:0/0:0); DG(18:3(9Z,12Z,15Z)/18:1(11Z)/0:0); DG(18:3(9Z,12Z,15Z)/18:1(9Z)/0:0); DG(18:3(9Z,12Z,15Z)/18:2(9Z,12Z)/0:0); DG(18:3(9Z,12Z,15Z)/18:3(6Z,9Z,12Z)/0:0); DG(18:3(9Z,12Z,15Z)/18:3(9Z,12Z,15Z)/0:0); DG(18:3(9Z,12Z,15Z)/18:4(6Z,9Z,12Z,15Z)/0:0); DG(18:3(9Z,12Z,15Z)/20:0/0:0); DG(18:3(9Z,12Z,15Z)/20:1(11Z)/0:0); DG(18:3(9Z,12Z,15Z)/20:2(11Z,14Z)/0:0); DG(18:3(9Z,12Z,15Z)/20:3(5Z,8Z,11Z)/0:0); DG(18:3(9Z,12Z,15Z)/20:3(8Z,11Z,14Z)/0:0); DG(18:3(9Z,12Z,15Z)/20:4(5Z,8Z,11Z,14Z)/0:0); DG(18:3(9Z,12Z,15Z)/20:4(8Z,11Z,14Z,17Z)/0:0); DG(18:3(9Z,12Z,15Z)/20:5(5Z,8Z,11Z,14Z,17Z)/0:0); DG(18:3(9Z,12Z,15Z)/22:0/0:0); DG(18:3(9Z,12Z,15Z)/22:1(13Z)/0:0); DG(18:3(9Z,12Z,15Z)/22:2(13Z,16Z)/0:0); DG(18:3(9Z,12Z,15Z)/22:4(7Z,10Z,13Z,16Z)/0:0); DG(18:3(9Z,12Z,15Z)/22:5(4Z,7Z,10Z,13Z,16Z)/0:0); DG(18:3(9Z,12Z,15Z)/22:5(7Z,10Z,13Z,16Z,19Z)/0:0); DG(18:3(9Z,12Z,15Z)/22:6(4Z,7Z,10Z,13Z,16Z,19Z)/0:0); DG(18:3(9Z,12Z,15Z)/24:0/0:0); DG(18:3(9Z,12Z,15Z)/24:1(15Z)/0:0); DG(18:4(6Z,9Z,12Z,15Z)/14:0/0:0); DG(18:4(6Z,9Z,12Z,15Z)/14:1(9Z)/0:0); DG(18:4(6Z,9Z,12Z,15Z)/15:0/0:0); DG(18:4(6Z,9Z,12Z,15Z)/16:0/0:0); DG(18:4(6Z,9Z,12Z,15Z)/16:1(9Z)/0:0); DG(18:4(6Z,9Z,12Z,15Z)/18:0/0:0); DG(18:4(6Z,9Z,12Z,15Z)/18:1(11Z)/0:0); DG(18:4(6Z,9Z,12Z,15Z)/18:1(9Z)/0:0); DG(18:4(6Z,9Z,12Z,15Z)/18:2(9Z,12Z)/0:0); DG(18:4(6Z,9Z,12Z,15Z)/18:3(6Z,9Z,12Z)/0:0); DG(18:4(6Z,9Z,12Z,15Z)/18:3(9Z,12Z,15Z)/0:0); DG(18:4(6Z,9Z,12Z,15Z)/18:4(6Z,9Z,12Z,15Z)/0:0); DG(18:4(6Z,9Z,12Z,15Z)/20:0/0:0); DG(18:4(6Z,9Z,12Z,15Z)/20:1(11Z)/0:0); DG(18:4(6Z,9Z,12Z,15Z)/20:2(11Z,14Z)/0:0); DG(18:4(6Z,9Z,12Z,15Z)/20:3(5Z,8Z,11Z)/0:0); DG(18:4(6Z,9Z,12Z,15Z)/20:3(8Z,11Z,14Z)/0:0); DG(18:4(6Z,9Z,12Z,15Z)/20:4(5Z,8Z,11Z,14Z)/0:0); DG(18:4(6Z,9Z,12Z,15Z)/20:4(8Z,11Z,14Z,17Z)/0:0); DG(18:4(6Z,9Z,12Z,15Z)/20:5(5Z,8Z,11Z,14Z,17Z)/0:0); DG(18:4(6Z,9Z,12Z,15Z)/22:0/0:0); DG(18:4(6Z,9Z,12Z,15Z)/22:1(13Z)/0:0); DG(18:4(6Z,9Z,12Z,15Z)/22:2(13Z,16Z)/0:0); DG(18:4(6Z,9Z,12Z,15Z)/22:4(7Z,10Z,13Z,16Z)/0:0); DG(18:4(6Z,9Z,12Z,15Z)/22:5(4Z,7Z,10Z,13Z,16Z)/0:0); DG(18:4(6Z,9Z,12Z,15Z)/22:5(7Z,10Z,13Z,16Z,19Z)/0:0); DG(18:4(6Z,9Z,12Z,15Z)/22:6(4Z,7Z,10Z,13Z,16Z,19Z)/0:0); DG(18:4(6Z,9Z,12Z,15Z)/24:0/0:0); DG(18:4(6Z,9Z,12Z,15Z)/24:1(15Z)/0:0); DG(20:0/14:0/0:0); DG(20:0/14:1(9Z)/0:0); DG(20:0/15:0/0:0); DG(20:0/16:0/0:0); DG(20:0/16:1(9Z)/0:0); DG(20:0/18:0/0:0); DG(20:0/18:1(11Z)/0:0); DG(20:0/18:1(9Z)/0:0); DG(20:0/18:2(9Z,12Z)/0:0); DG(20:0/18:3(6Z,9Z,12Z)/0:0); DG(20:0/18:3(9Z,12Z,15Z)/0:0); DG(20:0/18:4(6Z,9Z,12Z,15Z)/0:0); DG(20:0/20:0/0:0); DG(20:0/20:1(11Z)/0:0); DG(20:0/20:2(11Z,14Z)/0:0); DG(20:0/20:3(5Z,8Z,11Z)/0:0); DG(20:0/20:3(8Z,11Z,14Z)/0:0); DG(20:0/20:4(5Z,8Z,11Z,14Z)/0:0); DG(20:0/20:4(8Z,11Z,14Z,17Z)/0:0); DG(20:0/20:5(5Z,8Z,11Z,14Z,17Z)/0:0); DG(20:0/22:0/0:0); DG(20:0/22:1(13Z)/0:0); DG(20:0/22:2(13Z,16Z)/0:0); DG(20:0/22:4(7Z,10Z,13Z,16Z)/0:0); DG(20:0/22:5(4Z,7Z,10Z,13Z,16Z)/0:0); DG(20:0/22:5(7Z,10Z,13Z,16Z,19Z)/0:0); DG(20:0/22:6(4Z,7Z,10Z,13Z,16Z,19Z)/0:0); DG(20:0/24:0/0:0); DG(20:0/24:1(15Z)/0:0); DG(20:1(11Z)/14:0/0:0); DG(20:1(11Z)/14:1(9Z)/0:0); DG(20:1(11Z)/15:0/0:0); DG(20:1(11Z)/16:0/0:0); DG(20:1(11Z)/16:1(9Z)/0:0); DG(20:1(11Z)/18:0/0:0); DG(20:1(11Z)/18:1(11Z)/0:0); DG(20:1(11Z)/18:1(9Z)/0:0); DG(20:1(11Z)/18:2(9Z,12Z)/0:0); DG(20:1(11Z)/18:3(6Z,9Z,12Z)/0:0); DG(20:1(11Z)/18:3(9Z,12Z,15Z)/0:0); DG(20:1(11Z)/18:4(6Z,9Z,12Z,15Z)/0:0); DG(20:1(11Z)/20:0/0:0); DG(20:1(11Z)/20:1(11Z)/0:0); DG(20:1(11Z)/20:2(11Z,14Z)/0:0); DG(20:1(11Z)/20:3(5Z,8Z,11Z)/0:0); DG(20:1(11Z)/20:3(8Z,11Z,14Z)/0:0); DG(20:1(11Z)/20:4(5Z,8Z,11Z,14Z)/0:0); DG(20:1(11Z)/20:4(8Z,11Z,14Z,17Z)/0:0); DG(20:1(11Z)/20:5(5Z,8Z,11Z,14Z,17Z)/0:0); DG(20:1(11Z)/22:0/0:0); DG(20:1(11Z)/22:1(13Z)/0:0); DG(20:1(11Z)/22:2(13Z,16Z)/0:0); DG(20:1(11Z)/22:4(7Z,10Z,13Z,16Z)/0:0); DG(20:1(11Z)/22:5(4Z,7Z,10Z,13Z,16Z)/0:0); DG(20:1(11Z)/22:5(7Z,10Z,13Z,16Z,19Z)/0:0); DG(20:1(11Z)/22:6(4Z,7Z,10Z,13Z,16Z,19Z)/0:0); DG(20:1(11Z)/24:0/0:0); DG(20:1(11Z)/24:1(15Z)/0:0); DG(20:2(11Z,14Z)/14:0/0:0); DG(20:2(11Z,14Z)/14:1(9Z)/0:0); DG(20:2(11Z,14Z)/15:0/0:0); DG(20:2(11Z,14Z)/16:0/0:0); DG(20:2(11Z,14Z)/16:1(9Z)/0:0); DG(20:2(11Z,14Z)/18:0/0:0); DG(20:2(11Z,14Z)/18:1(11Z)/0:0); DG(20:2(11Z,14Z)/18:1(9Z)/0:0); DG(20:2(11Z,14Z)/18:2(9Z,12Z)/0:0); DG(20:2(11Z,14Z)/18:3(6Z,9Z,12Z)/0:0); DG(20:2(11Z,14Z)/18:3(9Z,12Z,15Z)/0:0); DG(20:2(11Z,14Z)/18:4(6Z,9Z,12Z,15Z)/0:0); DG(20:2(11Z,14Z)/20:0/0:0); DG(20:2(11Z,14Z)/20:1(11Z)/0:0); DG(20:2(11Z,14Z)/20:2(11Z,14Z)/0:0); DG(20:2(11Z,14Z)/20:3(5Z,8Z,11Z)/0:0); DG(20:2(11Z,14Z)/20:3(8Z,11Z,14Z)/0:0); DG(20:2(11Z,14Z)/20:4(5Z,8Z,11Z,14Z)/0:0); DG(20:2(11Z,14Z)/20:4(8Z,11Z,14Z,17Z)/0:0); DG(20:2(11Z,14Z)/20:5(5Z,8Z,11Z,14Z,17Z)/0:0); DG(20:2(11Z,14Z)/22:0/0:0); DG(20:2(11Z,14Z)/22:1(13Z)/0:0); DG(20:2(11Z,14Z)/22:2(13Z,16Z)/0:0); DG(20:2(11Z,14Z)/22:4(7Z,10Z,13Z,16Z)/0:0); DG(20:2(11Z,14Z)/22:5(4Z,7Z,10Z,13Z,16Z)/0:0); DG(20:2(11Z,14Z)/22:5(7Z,10Z,13Z,16Z,19Z)/0:0); DG(20:2(11Z,14Z)/22:6(4Z,7Z,10Z,13Z,16Z,19Z)/0:0); DG(20:2(11Z,14Z)/24:0/0:0); DG(20:2(11Z,14Z)/24:1(15Z)/0:0); DG(20:3(5Z,8Z,11Z)/14:0/0:0); DG(20:3(5Z,8Z,11Z)/14:1(9Z)/0:0); DG(20:3(5Z,8Z,11Z)/15:0/0:0); DG(20:3(5Z,8Z,11Z)/16:0/0:0); DG(20:3(5Z,8Z,11Z)/16:1(9Z)/0:0); DG(20:3(5Z,8Z,11Z)/18:0/0:0); DG(20:3(5Z,8Z,11Z)/18:1(11Z)/0:0); DG(20:3(5Z,8Z,11Z)/18:1(9Z)/0:0); DG(20:3(5Z,8Z,11Z)/18:2(9Z,12Z)/0:0); DG(20:3(5Z,8Z,11Z)/18:3(6Z,9Z,12Z)/0:0); DG(20:3(5Z,8Z,11Z)/18:3(9Z,12Z,15Z)/0:0); DG(20:3(5Z,8Z,11Z)/18:4(6Z,9Z,12Z,15Z)/0:0); DG(20:3(5Z,8Z,11Z)/20:0/0:0); DG(20:3(5Z,8Z,11Z)/20:1(11Z)/0:0); DG(20:3(5Z,8Z,11Z)/20:2(11Z,14Z)/0:0); DG(20:3(5Z,8Z,11Z)/20:3(5Z,8Z,11Z)/0:0); DG(20:3(5Z,8Z,11Z)/20:3(8Z,11Z,14Z)/0:0); DG(20:3(5Z,8Z,11Z)/20:4(5Z,8Z,11Z,14Z)/0:0); DG(20:3(5Z,8Z,11Z)/20:4(8Z,11Z,14Z,17Z)/0:0); DG(20:3(5Z,8Z,11Z)/20:5(5Z,8Z,11Z,14Z,17Z)/0:0); DG(20:3(5Z,8Z,11Z)/22:0/0:0); DG(20:3(5Z,8Z,11Z)/22:1(13Z)/0:0); DG(20:3(5Z,8Z,11Z)/22:2(13Z,16Z)/0:0); DG(20:3(5Z,8Z,11Z)/22:4(7Z,10Z,13Z,16Z)/0:0); DG(20:3(5Z,8Z,11Z)/22:5(4Z,7Z,10Z,13Z,16Z)/0:0); DG(20:3(5Z,8Z,11Z)/22:5(7Z,10Z,13Z,16Z,19Z)/0:0); DG(20:3(5Z,8Z,11Z)/22:6(4Z,7Z,10Z,13Z,16Z,19Z)/0:0); DG(20:3(5Z,8Z,11Z)/24:0/0:0); DG(20:3(5Z,8Z,11Z)/24:1(15Z)/0:0); DG(20:3(8Z,11Z,14Z)/14:0/0:0); DG(20:3(8Z,11Z,14Z)/14:1(9Z)/0:0); DG(20:3(8Z,11Z,14Z)/15:0/0:0); DG(20:3(8Z,11Z,14Z)/16:0/0:0); DG(20:3(8Z,11Z,14Z)/16:1(9Z)/0:0); DG(20:3(8Z,11Z,14Z)/18:0/0:0); DG(20:3(8Z,11Z,14Z)/18:1(11Z)/0:0); DG(20:3(8Z,11Z,14Z)/18:1(9Z)/0:0); DG(20:3(8Z,11Z,14Z)/18:2(9Z,12Z)/0:0); DG(20:3(8Z,11Z,14Z)/18:3(6Z,9Z,12Z)/0:0); DG(20:3(8Z,11Z,14Z)/18:3(9Z,12Z,15Z)/0:0); DG(20:3(8Z,11Z,14Z)/18:4(6Z,9Z,12Z,15Z)/0:0); DG(20:3(8Z,11Z,14Z)/20:0/0:0); DG(20:3(8Z,11Z,14Z)/20:1(11Z)/0:0); DG(20:3(8Z,11Z,14Z)/20:2(11Z,14Z)/0:0); DG(20:3(8Z,11Z,14Z)/20:3(5Z,8Z,11Z)/0:0); DG(20:3(8Z,11Z,14Z)/20:3(8Z,11Z,14Z)/0:0); DG(20:3(8Z,11Z,14Z)/20:4(5Z,8Z,11Z,14Z)/0:0); DG(20:3(8Z,11Z,14Z)/20:4(8Z,11Z,14Z,17Z)/0:0); DG(20:3(8Z,11Z,14Z)/20:5(5Z,8Z,11Z,14Z,17Z)/0:0); DG(20:3(8Z,11Z,14Z)/22:0/0:0); DG(20:3(8Z,11Z,14Z)/22:1(13Z)/0:0); DG(20:3(8Z,11Z,14Z)/22:2(13Z,16Z)/0:0); DG(20:3(8Z,11Z,14Z)/22:4(7Z,10Z,13Z,16Z)/0:0); DG(20:3(8Z,11Z,14Z)/22:5(4Z,7Z,10Z,13Z,16Z)/0:0); DG(20:3(8Z,11Z,14Z)/22:5(7Z,10Z,13Z,16Z,19Z)/0:0); DG(20:3(8Z,11Z,14Z)/22:6(4Z,7Z,10Z,13Z,16Z,19Z)/0:0); DG(20:3(8Z,11Z,14Z)/24:0/0:0); DG(20:3(8Z,11Z,14Z)/24:1(15Z)/0:0); DG(20:4(5Z,8Z,11Z,14Z)/14:0/0:0); DG(20:4(5Z,8Z,11Z,14Z)/14:1(9Z)/0:0); DG(20:4(5Z,8Z,11Z,14Z)/15:0/0:0); DG(20:4(5Z,8Z,11Z,14Z)/16:0/0:0); DG(20:4(5Z,8Z,11Z,14Z)/16:1(9Z)/0:0); DG(20:4(5Z,8Z,11Z,14Z)/18:0/0:0); DG(20:4(5Z,8Z,11Z,14Z)/18:1(11Z)/0:0); DG(20:4(5Z,8Z,11Z,14Z)/18:1(9Z)/0:0); DG(20:4(5Z,8Z,11Z,14Z)/18:2(9Z,12Z)/0:0); DG(20:4(5Z,8Z,11Z,14Z)/18:3(6Z,9Z,12Z)/0:0); DG(20:4(5Z,8Z,11Z,14Z)/18:3(9Z,12Z,15Z)/0:0); DG(20:4(5Z,8Z,11Z,14Z)/18:4(6Z,9Z,12Z,15Z)/0:0); DG(20:4(5Z,8Z,11Z,14Z)/20:0/0:0); DG(20:4(5Z,8Z,11Z,14Z)/20:1(11Z)/0:0); DG(20:4(5Z,8Z,11Z,14Z)/20:2(11Z,14Z)/0:0); DG(20:4(5Z,8Z,11Z,14Z)/20:3(5Z,8Z,11Z)/0:0); DG(20:4(5Z,8Z,11Z,14Z)/20:3(8Z,11Z,14Z)/0:0); DG(20:4(5Z,8Z,11Z,14Z)/20:4(5Z,8Z,11Z,14Z)/0:0); DG(20:4(5Z,8Z,11Z,14Z)/20:4(8Z,11Z,14Z,17Z)/0:0); DG(20:4(5Z,8Z,11Z,14Z)/20:5(5Z,8Z,11Z,14Z,17Z)/0:0); DG(20:4(5Z,8Z,11Z,14Z)/22:0/0:0); DG(20:4(5Z,8Z,11Z,14Z)/22:1(13Z)/0:0); DG(20:4(5Z,8Z,11Z,14Z)/22:2(13Z,16Z)/0:0); DG(20:4(5Z,8Z,11Z,14Z)/22:4(7Z,10Z,13Z,16Z)/0:0); DG(20:4(5Z,8Z,11Z,14Z)/22:5(4Z,7Z,10Z,13Z,16Z)/0:0); DG(20:4(5Z,8Z,11Z,14Z)/22:5(7Z,10Z,13Z,16Z,19Z)/0:0); DG(20:4(5Z,8Z,11Z,14Z)/22:6(4Z,7Z,10Z,13Z,16Z,19Z)/0:0); DG(20:4(5Z,8Z,11Z,14Z)/24:0/0:0); DG(20:4(5Z,8Z,11Z,14Z)/24:1(15Z)/0:0); DG(20:4(8Z,11Z,14Z,17Z)/14:0/0:0); DG(20:4(8Z,11Z,14Z,17Z)/14:1(9Z)/0:0); DG(20:4(8Z,11Z,14Z,17Z)/15:0/0:0); DG(20:4(8Z,11Z,14Z,17Z)/16:0/0:0); DG(20:4(8Z,11Z,14Z,17Z)/16:1(9Z)/0:0); DG(20:4(8Z,11Z,14Z,17Z)/18:0/0:0); DG(20:4(8Z,11Z,14Z,17Z)/18:1(11Z)/0:0); DG(20:4(8Z,11Z,14Z,17Z)/18:1(9Z)/0:0); DG(20:4(8Z,11Z,14Z,17Z)/18:2(9Z,12Z)/0:0); DG(20:4(8Z,11Z,14Z,17Z)/18:3(6Z,9Z,12Z)/0:0); DG(20:4(8Z,11Z,14Z,17Z)/18:3(9Z,12Z,15Z)/0:0); DG(20:4(8Z,11Z,14Z,17Z)/18:4(6Z,9Z,12Z,15Z)/0:0); DG(20:4(8Z,11Z,14Z,17Z)/20:0/0:0); DG(20:4(8Z,11Z,14Z,17Z)/20:1(11Z)/0:0); DG(20:4(8Z,11Z,14Z,17Z)/20:2(11Z,14Z)/0:0); DG(20:4(8Z,11Z,14Z,17Z)/20:3(5Z,8Z,11Z)/0:0); DG(20:4(8Z,11Z,14Z,17Z)/20:3(8Z,11Z,14Z)/0:0); DG(20:4(8Z,11Z,14Z,17Z)/20:4(5Z,8Z,11Z,14Z)/0:0); DG(20:4(8Z,11Z,14Z,17Z)/20:4(8Z,11Z,14Z,17Z)/0:0); DG(20:4(8Z,11Z,14Z,17Z)/20:5(5Z,8Z,11Z,14Z,17Z)/0:0); DG(20:4(8Z,11Z,14Z,17Z)/22:0/0:0); DG(20:4(8Z,11Z,14Z,17Z)/22:1(13Z)/0:0); DG(20:4(8Z,11Z,14Z,17Z)/22:2(13Z,16Z)/0:0); DG(20:4(8Z,11Z,14Z,17Z)/22:4(7Z,10Z,13Z,16Z)/0:0); DG(20:4(8Z,11Z,14Z,17Z)/22:5(4Z,7Z,10Z,13Z,16Z)/0:0); DG(20:4(8Z,11Z,14Z,17Z)/22:5(7Z,10Z,13Z,16Z,19Z)/0:0); DG(20:4(8Z,11Z,14Z,17Z)/22:6(4Z,7Z,10Z,13Z,16Z,19Z)/0:0); DG(20:4(8Z,11Z,14Z,17Z)/24:0/0:0); DG(20:4(8Z,11Z,14Z,17Z)/24:1(15Z)/0:0); DG(20:5(5Z,8Z,11Z,14Z,17Z)/14:0/0:0); DG(20:5(5Z,8Z,11Z,14Z,17Z)/14:1(9Z)/0:0); DG(20:5(5Z,8Z,11Z,14Z,17Z)/15:0/0:0); DG(20:5(5Z,8Z,11Z,14Z,17Z)/16:0/0:0); DG(20:5(5Z,8Z,11Z,14Z,17Z)/16:1(9Z)/0:0); DG(20:5(5Z,8Z,11Z,14Z,17Z)/18:0/0:0); DG(20:5(5Z,8Z,11Z,14Z,17Z)/18:1(11Z)/0:0); DG(20:5(5Z,8Z,11Z,14Z,17Z)/18:1(9Z)/0:0); DG(20:5(5Z,8Z,11Z,14Z,17Z)/18:2(9Z,12Z)/0:0); DG(20:5(5Z,8Z,11Z,14Z,17Z)/18:3(6Z,9Z,12Z)/0:0); DG(20:5(5Z,8Z,11Z,14Z,17Z)/18:3(9Z,12Z,15Z)/0:0); DG(20:5(5Z,8Z,11Z,14Z,17Z)/18:4(6Z,9Z,12Z,15Z)/0:0); DG(20:5(5Z,8Z,11Z,14Z,17Z)/20:0/0:0); DG(20:5(5Z,8Z,11Z,14Z,17Z)/20:1(11Z)/0:0); DG(20:5(5Z,8Z,11Z,14Z,17Z)/20:2(11Z,14Z)/0:0); DG(20:5(5Z,8Z,11Z,14Z,17Z)/20:3(5Z,8Z,11Z)/0:0); DG(20:5(5Z,8Z,11Z,14Z,17Z)/20:3(8Z,11Z,14Z)/0:0); DG(20:5(5Z,8Z,11Z,14Z,17Z)/20:4(5Z,8Z,11Z,14Z)/0:0); DG(20:5(5Z,8Z,11Z,14Z,17Z)/20:4(8Z,11Z,14Z,17Z)/0:0); DG(20:5(5Z,8Z,11Z,14Z,17Z)/20:5(5Z,8Z,11Z,14Z,17Z)/0:0); DG(20:5(5Z,8Z,11Z,14Z,17Z)/22:0/0:0); DG(20:5(5Z,8Z,11Z,14Z,17Z)/22:1(13Z)/0:0); DG(20:5(5Z,8Z,11Z,14Z,17Z)/22:2(13Z,16Z)/0:0); DG(20:5(5Z,8Z,11Z,14Z,17Z)/22:4(7Z,10Z,13Z,16Z)/0:0); DG(20:5(5Z,8Z,11Z,14Z,17Z)/22:5(4Z,7Z,10Z,13Z,16Z)/0:0); DG(20:5(5Z,8Z,11Z,14Z,17Z)/22:5(7Z,10Z,13Z,16Z,19Z)/0:0); DG(20:5(5Z,8Z,11Z,14Z,17Z)/22:6(4Z,7Z,10Z,13Z,16Z,19Z)/0:0); DG(20:5(5Z,8Z,11Z,14Z,17Z)/24:0/0:0); DG(20:5(5Z,8Z,11Z,14Z,17Z)/24:1(15Z)/0:0); DG(22:0/14:0/0:0); DG(22:0/14:1(9Z)/0:0); DG(22:0/15:0/0:0); DG(22:0/16:0/0:0); DG(22:0/16:1(9Z)/0:0); DG(22:0/18:0/0:0); DG(22:0/18:1(11Z)/0:0); DG(22:0/18:1(9Z)/0:0); DG(22:0/18:2(9Z,12Z)/0:0); DG(22:0/18:3(6Z,9Z,12Z)/0:0); DG(22:0/18:3(9Z,12Z,15Z)/0:0); DG(22:0/18:4(6Z,9Z,12Z,15Z)/0:0); DG(22:0/20:0/0:0); DG(22:0/20:1(11Z)/0:0); DG(22:0/20:2(11Z,14Z)/0:0); DG(22:0/20:3(5Z,8Z,11Z)/0:0); DG(22:0/20:3(8Z,11Z,14Z)/0:0); DG(22:0/20:4(5Z,8Z,11Z,14Z)/0:0); DG(22:0/20:4(8Z,11Z,14Z,17Z)/0:0); DG(22:0/20:5(5Z,8Z,11Z,14Z,17Z)/0:0)

Protein: Protein kinase C delta type (gene PRKCD, UniProt Q05655, HMDBP01847, locus 3p21.31); also called nPKC-delta (part 1 of 2)